A KEGG organism pathway
Organism: Silicimonas algicola (Prokaryotes > Bacteria > Alphaproteobacteria > Silicimonas) (part 1 of 2)
Genes are placed on KEGG's reference pathway by orthology. The organism may not use every step.

## Reaction sequence 1
1. Pyruvate <=> (S)-2-Acetolactate. (S)-2-Acetolactate + CO2 <=> 2 Pyruvate (R00226, EC 2.2.1.6). Catalysed by acetolactate synthase I/II/III large subunit: EF888_00320, EF888_09180, EF888_12520, EF888_14015, EF888_14595, EF888_14645, EF888_14775; acetolactate synthase I/III small subunit: ilvN (EF888_12530).
2. (S)-2-Acetolactate <=> 3-Hydroxy-3-methyl-2-oxobutanoic acid (R05071, EC 1.1.1.86). Catalysed by ketol-acid reductoisomerase: ilvC (EF888_09560).
3. 3-Hydroxy-3-methyl-2-oxobutanoic acid <=> (R)-2,3-Dihydroxy-3-methylbutanoate. (R)-2,3-Dihydroxy-3-methylbutanoate + NADP+ <=> 3-Hydroxy-3-methyl-2-oxobutanoic acid + NADPH + H+ (R04440, EC 1.1.1.86). Catalysed by ketol-acid reductoisomerase: ilvC.
Alternative to steps 2-3: (S)-2-Acetolactate => (R)-2,3-Dihydroxy-3-methylbutanoate. (R)-2,3-Dihydroxy-3-methylbutanoate + NADP+ <=> (S)-2-Acetolactate + NADPH + H+ (R04439, EC 1.1.1.86). Catalysed by ketol-acid reductoisomerase: ilvC.
4. (R)-2,3-Dihydroxy-3-methylbutanoate <=> 3-Methyl-2-oxobutanoic acid. (R)-2,3-Dihydroxy-3-methylbutanoate <=> 3-Methyl-2-oxobutanoic acid + H2O (R04441, EC 4.2.1.9). Catalysed by dihydroxy-acid dehydratase: ilvD (EF888_17405).
5. 3-Methyl-2-oxobutanoic acid <=> L-Valine. L-Valine + 2-Oxoglutarate <=> 3-Methyl-2-oxobutanoic acid + L-Glutamate (R01214, EC 2.6.1.42). Catalysed by branched-chain amino acid aminotransferase: EF888_00605, EF888_18350, EF888_21175.
6. New starting compound: 2-Oxobutanoate <=> (S)-2-Aceto-2-hydroxybutanoate. Pyruvate + 2-Oxobutanoate <=> (S)-2-Aceto-2-hydroxybutanoate + CO2 (R08648, EC 2.2.1.6). Catalysed by acetolactate synthase I/II/III large subunit: EF888_00320, EF888_09180, EF888_12520, EF888_14015, EF888_14595, EF888_14645, EF888_14775; acetolactate synthase I/III small subunit: ilvN.
7. (S)-2-Aceto-2-hydroxybutanoate <=> (R)-3-Hydroxy-3-methyl-2-oxopentanoate (R05069, EC 1.1.1.86). Catalysed by ketol-acid reductoisomerase: ilvC.
8. (R)-3-Hydroxy-3-methyl-2-oxopentanoate <=> (R)-2,3-Dihydroxy-3-methylpentanoate. (R)-2,3-Dihydroxy-3-methylpentanoate + NADP+ <=> (R)-3-Hydroxy-3-methyl-2-oxopentanoate + NADPH + H+ (R05068, EC 1.1.1.86). Catalysed by ketol-acid reductoisomerase: ilvC.
9. (R)-2,3-Dihydroxy-3-methylpentanoate <=> (S)-3-Methyl-2-oxopentanoic acid. (R)-2,3-Dihydroxy-3-methylpentanoate <=> (S)-3-Methyl-2-oxopentanoic acid + H2O (R05070, EC 4.2.1.9). Catalysed by dihydroxy-acid dehydratase: ilvD.
10. (S)-3-Methyl-2-oxopentanoic acid <=> L-Isoleucine. L-Isoleucine + 2-Oxoglutarate <=> (S)-3-Methyl-2-oxopentanoic acid + L-Glutamate (R02199, EC 2.6.1.42). Catalysed by branched-chain amino acid aminotransferase: EF888_00605, EF888_18350, EF888_21175.

## Reaction sequence 2
1. Phosphoenolpyruvate + D-Erythrose 4-phosphate <=> 2-Dehydro-3-deoxy-D-arabino-heptonate 7-phosphate. Phosphoenolpyruvate + D-Erythrose 4-phosphate + H2O <=> 2-Dehydro-3-deoxy-D-arabino-heptonate 7-phosphate + Orthophosphate (R01826, EC 2.5.1.54). Catalysed by 3-deoxy-7-phosphoheptulonate synthase: EF888_10450.
2. 2-Dehydro-3-deoxy-D-arabino-heptonate 7-phosphate <=> 3-Dehydroquinate. 2-Dehydro-3-deoxy-D-arabino-heptonate 7-phosphate <=> 3-Dehydroquinate + Orthophosphate (R03083, EC 4.2.3.4). Catalysed by 3-dehydroquinate synthase: EF888_03420.
3. 3-Dehydroquinate <=> 3-Dehydroshikimate. 3-Dehydroquinate <=> 3-Dehydroshikimate + H2O (R03084, EC 4.2.1.10). Catalysed by 3-dehydroquinate dehydratase II: aroQ (EF888_00145), EF888_08215.
4. 3-Dehydroshikimate <=> Shikimate. Shikimate + NADP+ <=> 3-Dehydroshikimate + NADPH + H+ (R02413, EC 1.1.1.25). Catalysed by shikimate dehydrogenase: EF888_21255.
5. Shikimate <=> Shikimate 3-phosphate. ATP + Shikimate <=> ADP + Shikimate 3-phosphate (R02412, EC 2.7.1.71). Catalysed by shikimate kinase: EF888_03425.
6. Shikimate 3-phosphate <=> 5-O-(1-Carboxyvinyl)-3-phosphoshikimate. Phosphoenolpyruvate + Shikimate 3-phosphate <=> Orthophosphate + 5-O-(1-Carboxyvinyl)-3-phosphoshikimate (R03460, EC 2.5.1.19). Catalysed by 3-phosphoshikimate 1-carboxyvinyltransferase: aroA (EF888_04205).
7. 5-O-(1-Carboxyvinyl)-3-phosphoshikimate <=> Chorismate. 5-O-(1-Carboxyvinyl)-3-phosphoshikimate <=> Chorismate + Orthophosphate (R01714, EC 4.2.3.5). Catalysed by chorismate synthase: EF888_00695.

## Reaction sequence 3
1. Chorismate <=> Anthranilate. Chorismate + Ammonia <=> Anthranilate + Pyruvate + H2O (R00985, EC 4.1.3.27). Catalysed by anthranilate synthase component I: EF888_12590; anthranilate synthase component II: EF888_09090. Alternatively: Chorismate + L-Glutamine <=> Anthranilate + Pyruvate + L-Glutamate (R00986, EC 4.1.3.27). Catalysed by anthranilate synthase component I: EF888_12590; anthranilate synthase component II: EF888_09090.
2. Anthranilate <=> N-(5-Phospho-D-ribosyl)anthranilate. N-(5-Phospho-D-ribosyl)anthranilate + Diphosphate <=> Anthranilate + 5-Phospho-alpha-D-ribose 1-diphosphate (R01073, EC 2.4.2.18). Catalysed by anthranilate phosphoribosyltransferase: trpD (EF888_09085).
3. N-(5-Phospho-D-ribosyl)anthranilate <=> 1-(2-Carboxyphenylamino)-1-deoxy-D-ribulose 5-phosphate (R03509, EC 5.3.1.24). Catalysed by phosphoribosylanthranilate isomerase: EF888_17355.
4. 1-(2-Carboxyphenylamino)-1-deoxy-D-ribulose 5-phosphate <=> Indoleglycerol phosphate. 1-(2-Carboxyphenylamino)-1-deoxy-D-ribulose 5-phosphate <=> Indoleglycerol phosphate + CO2 + H2O (R03508, EC 4.1.1.48). Catalysed by indole-3-glycerol phosphate synthase: trpC (EF888_09075).
5. Indoleglycerol phosphate <=> L-Tryptophan. L-Serine + Indoleglycerol phosphate <=> L-Tryptophan + D-Glyceraldehyde 3-phosphate + H2O (R02722, EC 4.2.1.20). Catalysed by tryptophan synthase alpha chain: EF888_16095; tryptophan synthase beta chain: trpB (EF888_03090).

## Reaction sequence 4
1. D-Glucose 1-phosphate <=> ADP-glucose. ATP + D-Glucose 1-phosphate <=> Diphosphate + ADP-glucose (R00948, EC 2.7.7.27). Catalysed by glucose-1-phosphate adenylyltransferase: glgC (EF888_01680).
2. ADP-glucose <=> Amylose. ADP-glucose + Amylose <=> ADP + Amylose (R02421, EC 2.4.1.21). Catalysed by starch synthase: glgA (EF888_01685).
3. Amylose <=> Starch (R02110, EC 2.4.1.18). Catalysed by 1,4-alpha-glucan branching enzyme: glgB (EF888_08310).
4. Starch <=> Maltodextrin. Starch + n H2O <=> (n+1) Maltodextrin (R11261, EC 3.2.1.68). Catalysed by isoamylase: glgX (EF888_01690), glgX (EF888_15755).
5. Maltodextrin <=> 1-alpha-D-[(1->4)-alpha-D-Glucosyl](n-1)-alpha-D-glucopyranoside (R01824, EC 5.4.99.15). Catalysed by (1->4)-alpha-D-glucan 1-alpha-D-glucosylmutase: treY (EF888_15740).
6. 1-alpha-D-[(1->4)-alpha-D-Glucosyl](n-1)-alpha-D-glucopyranoside <=> alpha,alpha-Trehalose. 1-alpha-D-[(1->4)-alpha-D-Glucosyl](n-1)-alpha-D-glucopyranoside + H2O <=> alpha,alpha-Trehalose + Maltodextrin (R11256, EC 3.2.1.141). Catalysed by maltooligosyltrehalose trehalohydrolase: treZ (EF888_15750).

## Reaction sequence 5
1. 3-Methyl-2-oxobutanoic acid + Acetyl-CoA <=> alpha-Isopropylmalate. alpha-Isopropylmalate + CoA <=> Acetyl-CoA + 3-Methyl-2-oxobutanoic acid + H2O (R01213, EC 2.3.3.13). Catalysed by 2-isopropylmalate synthase: EF888_02395, EF888_12190.
2. alpha-Isopropylmalate <=> (2R,3S)-3-Isopropylmalate. alpha-Isopropylmalate <=> 2-Isopropylmaleate + H2O (R03968, EC 4.2.1.33). Catalysed by 3-isopropylmalate/(R)-2-methylmalate dehydratase large subunit: leuC (EF888_19620); 3-isopropylmalate/(R)-2-methylmalate dehydratase small subunit: leuD (EF888_19635). Then: (2R,3S)-3-Isopropylmalate <=> 2-Isopropylmaleate + H2O (R04001, EC 4.2.1.33). Catalysed by 3-isopropylmalate/(R)-2-methylmalate dehydratase large subunit: leuC; 3-isopropylmalate/(R)-2-methylmalate dehydratase small subunit: leuD.
3. (2R,3S)-3-Isopropylmalate => 4-Methyl-2-oxopentanoate. (2R,3S)-3-Isopropylmalate + NAD+ <=> (2S)-2-Isopropyl-3-oxosuccinate + NADH + H+ (R04426, EC 1.1.1.85). Catalysed by 3-isopropylmalate dehydrogenase: EF888_13830, leuB (EF888_19650). Then: 4-Methyl-2-oxopentanoate + CO2 <=> (2S)-2-Isopropyl-3-oxosuccinate (R01652). Non-enzymatic.

## Reaction sequence 6
1. D-Glucose 1-phosphate <=> dTDP-glucose. dTTP + D-Glucose 1-phosphate <=> Diphosphate + dTDP-glucose (R02328, EC 2.7.7.24). Catalysed by glucose-1-phosphate thymidylyltransferase: rfbA (EF888_04940).
2. dTDP-glucose <=> dTDP-4-oxo-6-deoxy-D-glucose. dTDP-glucose <=> dTDP-4-oxo-6-deoxy-D-glucose + H2O (R06513, EC 4.2.1.46). Catalysed by dTDP-glucose 4,6-dehydratase: rfbB (EF888_04950).
3. dTDP-4-oxo-6-deoxy-D-glucose <=> dTDP-4-dehydro-beta-L-rhamnose (R06514, EC 5.1.3.13). Catalysed by dTDP-4-dehydrorhamnose 3,5-epimerase: rfbC (EF888_04955).
4. dTDP-4-dehydro-beta-L-rhamnose <=> dTDP-L-rhamnose. dTDP-L-rhamnose + NADP+ <=> dTDP-4-dehydro-beta-L-rhamnose + NADPH + H+ (R02777, EC 1.1.1.133). Catalysed by dTDP-4-dehydrorhamnose reductase: rfbD (EF888_04945).

## Reaction sequence 7
1. L-Serine <=> O-Acetyl-L-serine. L-Serine + Acetyl-CoA <=> O-Acetyl-L-serine + CoA (R00586, EC 2.3.1.30). Catalysed by serine O-acetyltransferase: cysE (EF888_13235).
2. O-Acetyl-L-serine + Hydrogen sulfide <=> L-Cysteine. O-Acetyl-L-serine + Hydrogen sulfide <=> L-Cysteine + Acetate (R00897, EC 2.5.1.47). Catalysed by cysteine synthase: EF888_01795, EF888_05440, EF888_13230, cysK (EF888_15515).

## Reaction sequence 8 (genes listed for only part of it)
1. 5-Phospho-alpha-D-ribose 1-diphosphate <=> 1-(5-Phospho-D-ribosyl)-ATP. 1-(5-Phospho-D-ribosyl)-ATP + Diphosphate <=> ATP + 5-Phospho-alpha-D-ribose 1-diphosphate (R01071, EC 2.4.2.17). Catalysed by ATP phosphoribosyltransferase: EF888_18325; ATP phosphoribosyltransferase regulatory subunit: EF888_18330.
2. 1-(5-Phospho-D-ribosyl)-ATP <=> Phosphoribosyl-AMP. 1-(5-Phospho-D-ribosyl)-ATP + H2O <=> Phosphoribosyl-AMP + Diphosphate (R04035, EC 3.6.1.31). Catalysed by phosphoribosyl-ATP pyrophosphohydrolase: EF888_11275.
3. Phosphoribosyl-AMP <=> 5-(5-Phospho-D-ribosylaminoformimino)-1-(5-phosphoribosyl)-imidazole-4-carboxamide. Phosphoribosyl-AMP + H2O <=> 5-(5-Phospho-D-ribosylaminoformimino)-1-(5-phosphoribosyl)-imidazole-4-carboxamide (R04037, EC 3.5.4.19). Catalysed by phosphoribosyl-AMP cyclohydrolase: hisI (EF888_10525).
4. 5-(5-Phospho-D-ribosylaminoformimino)-1-(5-phosphoribosyl)-imidazole-4-carboxamide <=> N-(5'-Phospho-D-1'-ribulosylformimino)-5-amino-1-(5''-phospho-D-ribosyl)-4-imidazolecarboxamide (R04640, EC 5.3.1.16). Catalysed by phosphoribosylformimino-5-aminoimidazole carboxamide ribotide isomerase: hisA (EF888_06970).
5. N-(5'-Phospho-D-1'-ribulosylformimino)-5-amino-1-(5''-phospho-D-ribosyl)-4-imidazolecarboxamide <=> D-erythro-1-(Imidazol-4-yl)glycerol 3-phosphate. N-(5'-Phospho-D-1'-ribulosylformimino)-5-amino-1-(5''-phospho-D-ribosyl)-4-imidazolecarboxamide + L-Glutamine <=> D-erythro-1-(Imidazol-4-yl)glycerol 3-phosphate + 1-(5'-Phosphoribosyl)-5-amino-4-imidazolecarboxamide + L-Glutamate (R04558, EC 4.3.2.10). Catalysed by imidazole glycerol-phosphate synthase subunit HisF: hisF (EF888_11270); imidazole glycerol-phosphate synthase subunit HisH: hisH (EF888_12765).
6. D-erythro-1-(Imidazol-4-yl)glycerol 3-phosphate <=> 3-(Imidazol-4-yl)-2-oxopropyl phosphate. D-erythro-1-(Imidazol-4-yl)glycerol 3-phosphate <=> 3-(Imidazol-4-yl)-2-oxopropyl phosphate + H2O (R03457, EC 4.2.1.19). Catalysed by imidazoleglycerol-phosphate dehydratase: hisB (EF888_12760).
7. 3-(Imidazol-4-yl)-2-oxopropyl phosphate <=> L-Histidinol phosphate. L-Histidinol phosphate + 2-Oxoglutarate <=> 3-(Imidazol-4-yl)-2-oxopropyl phosphate + L-Glutamate (R03243, EC 2.6.1.9). Catalysed by histidinol-phosphate aminotransferase: EF888_03495, EF888_06780.
8. L-Histidinol phosphate <=> L-Histidinol. Reaction R03013. No gene is listed for this step.
9. L-Histidinol <=> L-Histidinal. L-Histidinol + NAD+ <=> L-Histidinal + NADH + H+ (R03012, EC 1.1.1.23). Catalysed by histidinol dehydrogenase: hisD (EF888_07000).
10. L-Histidinal <=> L-Histidine. L-Histidinal + H2O + NAD+ <=> L-Histidine + NADH + H+ (R01163, EC 1.1.1.23). Catalysed by histidinol dehydrogenase: hisD.

## Reaction sequence 9 (genes listed for only part of it)
1. D-Ribulose 1,5-bisphosphate <=> 2-Phosphoglycolate + 3-Phospho-D-glycerate. Reaction R03140. No gene is listed for this step.
2. 2-Phosphoglycolate <=> Glycolate. 2-Phosphoglycolate + H2O <=> Glycolate + Orthophosphate (R01334, EC 3.1.3.18). Catalysed by phosphoglycolate phosphatase: EF888_07905, EF888_13590, EF888_14455, EF888_19310.
3. Glycolate + Oxygen <=> Glyoxylate + Hydrogen peroxide (R00475, EC 1.1.3.15). Catalysed by glycolate dehydrogenase FAD-linked subunit: EF888_00040; glycolate dehydrogenase FAD-binding subunit: glcE (EF888_00045); glycolate dehydrogenase iron-sulfur subunit: EF888_00050.
4. Hydrogen peroxide <=> Oxygen. 2 Hydrogen peroxide <=> Oxygen + 2 H2O (R00009, EC 1.11.1.6). Catalysed by catalase: EF888_11380.
5. From the product of step 3: Glyoxylate + L-Glutamate <=> 2-Oxoglutarate + Glycine. Glycine + 2-Oxoglutarate <=> Glyoxylate + L-Glutamate (R00372, EC 2.6.1.44). Catalysed by alanine-glyoxylate transaminase / serine-glyoxylate transaminase / serine-pyruvate transaminase: EF888_06785, EF888_14075.
Alternative to step 5: Glyoxylate => Glycine. L-Alanine + Glyoxylate <=> Pyruvate + Glycine (R00369, EC 2.6.1.44). Catalysed by alanine-glyoxylate transaminase / serine-glyoxylate transaminase / serine-pyruvate transaminase: EF888_06785, EF888_14075.
6. Glycine <=> L-Serine. 5,10-Methylenetetrahydrofolate + Glycine + H2O <=> Tetrahydrofolate + L-Serine (R00945, EC 2.1.2.1). Catalysed by glycine hydroxymethyltransferase: EF888_14080, EF888_17490.
7. L-Serine + Glyoxylate <=> Hydroxypyruvate + Glycine (R00588, EC 2.6.1.45). Catalysed by alanine-glyoxylate transaminase / serine-glyoxylate transaminase / serine-pyruvate transaminase: EF888_06785, EF888_14075.
8. Hydroxypyruvate <=> D-Glycerate. D-Glycerate + NAD+ <=> Hydroxypyruvate + NADH + H+ (R01388, EC 1.1.1.26, 1.1.1.29, 1.1.1.81). Catalysed by glyoxylate reductase: EF888_02160; glycerate dehydrogenase: EF888_14070; glyoxylate/hydroxypyruvate reductase: EF888_17190. Alternatively: D-Glycerate + NADP+ <=> Hydroxypyruvate + NADPH + H+ (R01392, EC 1.1.1.79, 1.1.1.81). Catalysed by glyoxylate/hydroxypyruvate reductase: EF888_17190.
9. D-Glycerate <=> 3-Phospho-D-glycerate. Reaction R01514. No gene is listed for this step.
10. From the product of step 7: Glycine <=> Ammonia. Glycine + Tetrahydrofolate + NAD+ <=> 5,10-Methylenetetrahydrofolate + Ammonia + CO2 + NADH + H+ (R01221, EC 1.4.1.27). Catalysed by glycine cleavage system P protein (glycine dehydrogenase): gcvP (EF888_18220); dihydrolipoyl dehydrogenase: lpdA (EF888_08450), EF888_18630; glycine cleavage system T protein (aminomethyltransferase): gcvT (EF888_18235); glycine cleavage system H protein: gcvH (EF888_18230).

## Reaction sequence 10 (genes listed for only part of it)
1. GTP <=> 2,5-Diamino-6-(5-phospho-D-ribosylamino)pyrimidin-4(3H)-one. GTP + 4 H2O <=> Formate + 2,5-Diamino-6-(5-phospho-D-ribosylamino)pyrimidin-4(3H)-one + 2 Orthophosphate (R00425, EC 3.5.4.25). Catalysed by GTP cyclohydrolase II: ribA (EF888_00900); 3,4-dihydroxy 2-butanone 4-phosphate synthase / GTP cyclohydrolase II: ribB (EF888_06430).
2. 2,5-Diamino-6-(5-phospho-D-ribosylamino)pyrimidin-4(3H)-one <=> 5-Amino-6-(5'-phosphoribosylamino)uracil. 2,5-Diamino-6-(5-phospho-D-ribosylamino)pyrimidin-4(3H)-one + H2O <=> 5-Amino-6-(5'-phosphoribosylamino)uracil + Ammonia (R03459, EC 3.5.4.26). Catalysed by diaminohydroxyphosphoribosylaminopyrimidine deaminase / 5-amino-6-(5-phosphoribosylamino)uracil reductase: ribD (EF888_06400).
3. 5-Amino-6-(5'-phosphoribosylamino)uracil <=> 5-Amino-6-(5'-phospho-D-ribitylamino)uracil. 5-Amino-6-(5'-phospho-D-ribitylamino)uracil + NADP+ <=> 5-Amino-6-(5'-phosphoribosylamino)uracil + NADPH + H+ (R03458, EC 1.1.1.193). Catalysed by diaminohydroxyphosphoribosylaminopyrimidine deaminase / 5-amino-6-(5-phosphoribosylamino)uracil reductase: ribD.
4. 5-Amino-6-(5'-phospho-D-ribitylamino)uracil <=> 5-Amino-6-(1-D-ribitylamino)uracil. Reaction R07280. No gene is listed for this step.
5. New starting compound: D-Ribulose 5-phosphate <=> L-3,4-Dihydroxybutan-2-one 4-phosphate. D-Ribulose 5-phosphate <=> L-3,4-Dihydroxybutan-2-one 4-phosphate + Formate (R07281, EC 4.1.99.12). Catalysed by 3,4-dihydroxy 2-butanone 4-phosphate synthase / GTP cyclohydrolase II: ribB.
6. 5-Amino-6-(1-D-ribitylamino)uracil + L-3,4-Dihydroxybutan-2-one 4-phosphate <=> 6,7-Dimethyl-8-(D-ribityl)lumazine. 5-Amino-6-(1-D-ribitylamino)uracil + L-3,4-Dihydroxybutan-2-one 4-phosphate <=> 6,7-Dimethyl-8-(D-ribityl)lumazine + 2 H2O + Orthophosphate (R04457, EC 2.5.1.78). Catalysed by 6,7-dimethyl-8-ribityllumazine synthase: EF888_06435.
7. 6,7-Dimethyl-8-(D-ribityl)lumazine <=> Riboflavin. 2 6,7-Dimethyl-8-(D-ribityl)lumazine <=> Riboflavin + 5-Amino-6-(1-D-ribitylamino)uracil (R00066, EC 2.5.1.9). Catalysed by riboflavin synthase: EF888_06420.
8. Riboflavin <=> FMN. ATP + Riboflavin <=> ADP + FMN (R00549, EC 2.7.1.26). Catalysed by riboflavin kinase / FMN adenylyltransferase: EF888_12150.
9. FMN <=> FAD. ATP + FMN <=> Diphosphate + FAD (R00161, EC 2.7.7.2). Catalysed by riboflavin kinase / FMN adenylyltransferase: EF888_12150.

## Reaction sequence 11 (genes listed for only part of it)
1. L-Glutamate <=> L-Glutamyl-tRNA(Glu). tRNA(Glu) + L-Glutamate + ATP <=> L-Glutamyl-tRNA(Glu) + Diphosphate + AMP (R05578, EC 6.1.1.17). Catalysed by glutamyl-tRNA synthetase: EF888_09050, EF888_18260.
2. L-Glutamyl-tRNA(Glu) <=> (S)-4-Amino-5-oxopentanoate. Reaction R04109. No gene is listed for this step.
3. (S)-4-Amino-5-oxopentanoate <=> 5-Aminolevulinate. Reaction R02272. No gene is listed for this step.
4. 5-Aminolevulinate <=> Porphobilinogen. 2 5-Aminolevulinate <=> Porphobilinogen + 2 H2O (R00036, EC 4.2.1.24). Catalysed by porphobilinogen synthase: hemB (EF888_11255).
5. Porphobilinogen <=> Hydroxymethylbilane. 4 Porphobilinogen + H2O <=> Hydroxymethylbilane + 4 Ammonia (R00084, EC 2.5.1.61). Catalysed by hydroxymethylbilane synthase: EF888_18645.
6. Hydroxymethylbilane <=> Uroporphyrinogen III. Hydroxymethylbilane <=> Uroporphyrinogen III + H2O (R03165, EC 4.2.1.75). Catalysed by uroporphyrinogen-III synthase: EF888_21410.
7. Uroporphyrinogen III <=> Coproporphyrinogen III. Uroporphyrinogen III <=> Coproporphyrinogen III + 4 CO2 (R03197, EC 4.1.1.37). Catalysed by uroporphyrinogen decarboxylase: EF888_18650.
8. Coproporphyrinogen III <=> Protoporphyrinogen IX. Coproporphyrinogen III + Oxygen <=> Protoporphyrinogen IX + 2 CO2 + 2 H2O (R03220, EC 1.3.3.3). Catalysed by coproporphyrinogen III oxidase: EF888_04280. Alternatively: Coproporphyrinogen III + 2 S-Adenosyl-L-methionine <=> Protoporphyrinogen IX + 2 CO2 + 2 L-Methionine + 2 5'-Deoxyadenosine (R06895, EC 1.3.98.3). Catalysed by oxygen-independent coproporphyrinogen III oxidase: hemN (EF888_07200), hemN (EF888_16640).
9. Protoporphyrinogen IX => Protoporphyrin. Protoporphyrinogen IX + 3 Acceptor <=> Protoporphyrin + 3 Reduced acceptor (R12605, EC 1.3.99.-). Catalysed by protoporphyrinogen IX oxidase: EF888_21245.
10. Protoporphyrin <=> Heme. Protoporphyrin + Fe2+ <=> Heme + 2 H+ (R00310, EC 4.98.1.1). Catalysed by protoporphyrin/coproporphyrin ferrochelatase: EF888_21095.

## Reaction sequence 12 (genes listed for only part of it)
1. L-Aspartate <=> 4-Phospho-L-aspartate. ATP + L-Aspartate <=> ADP + 4-Phospho-L-aspartate (R00480, EC 2.7.2.4). Catalysed by aspartate kinase: EF888_02095.
2. 4-Phospho-L-aspartate <=> L-Aspartate 4-semialdehyde. L-Aspartate 4-semialdehyde + Orthophosphate + NADP+ <=> 4-Phospho-L-aspartate + NADPH + H+ (R02291, EC 1.2.1.11). Catalysed by aspartate-semialdehyde dehydrogenase: EF888_19565.
3. L-Aspartate 4-semialdehyde <=> (2S,4S)-4-Hydroxy-2,3,4,5-tetrahydrodipicolinate. L-Aspartate 4-semialdehyde + Pyruvate <=> (2S,4S)-4-Hydroxy-2,3,4,5-tetrahydrodipicolinate + H2O (R10147, EC 4.3.3.7). Catalysed by 4-hydroxy-tetrahydrodipicolinate synthase: EF888_05675, EF888_14280, EF888_15835, EF888_20555.
4. (2S,4S)-4-Hydroxy-2,3,4,5-tetrahydrodipicolinate <=> 2,3,4,5-Tetrahydrodipicolinate. 2,3,4,5-Tetrahydrodipicolinate + NAD+ + H2O <=> (2S,4S)-4-Hydroxy-2,3,4,5-tetrahydrodipicolinate + NADH + H+ (R04198, EC 1.17.1.8). Catalysed by 4-hydroxy-tetrahydrodipicolinate reductase: EF888_01355. Alternatively: 2,3,4,5-Tetrahydrodipicolinate + NADP+ + H2O <=> (2S,4S)-4-Hydroxy-2,3,4,5-tetrahydrodipicolinate + NADPH + H+ (R04199, EC 1.17.1.8). Catalysed by 4-hydroxy-tetrahydrodipicolinate reductase: EF888_01355.
5. 2,3,4,5-Tetrahydrodipicolinate <=> LL-2,6-Diaminoheptanedioate. Reaction R07613. No gene is listed for this step.
6. LL-2,6-Diaminoheptanedioate <=> meso-2,6-Diaminoheptanedioate (R02735, EC 5.1.1.7). Catalysed by diaminopimelate epimerase: EF888_05035.
7. meso-2,6-Diaminoheptanedioate <=> L-Lysine. meso-2,6-Diaminoheptanedioate <=> L-Lysine + CO2 (R00451, EC 4.1.1.20). Catalysed by diaminopimelate decarboxylase: lysA (EF888_18995).

## Reaction sequence 13 (genes listed for only part of it)
1. D-Glyceraldehyde 3-phosphate + Pyruvate <=> 1-Deoxy-D-xylulose 5-phosphate. Pyruvate + D-Glyceraldehyde 3-phosphate <=> 1-Deoxy-D-xylulose 5-phosphate + CO2 (R05636, EC 2.2.1.7). Catalysed by 1-deoxy-D-xylulose-5-phosphate synthase: dxs (EF888_00635).
2. 1-Deoxy-D-xylulose 5-phosphate <=> 2-C-Methyl-D-erythritol 4-phosphate. 2-C-Methyl-D-erythritol 4-phosphate + NADP+ <=> 1-Deoxy-D-xylulose 5-phosphate + NADPH + H+ (R05688, EC 1.1.1.267). Catalysed by 1-deoxy-D-xylulose-5-phosphate reductoisomerase: EF888_10595.
3. 2-C-Methyl-D-erythritol 4-phosphate <=> 4-(Cytidine 5'-diphospho)-2-C-methyl-D-erythritol. 2-C-Methyl-D-erythritol 4-phosphate + CTP <=> 4-(Cytidine 5'-diphospho)-2-C-methyl-D-erythritol + Diphosphate (R05633, EC 2.7.7.60). Catalysed by 2-C-methyl-D-erythritol 4-phosphate cytidylyltransferase: ispD (EF888_14600).
4. 4-(Cytidine 5'-diphospho)-2-C-methyl-D-erythritol <=> 2-Phospho-4-(cytidine 5'-diphospho)-2-C-methyl-D-erythritol. 4-(Cytidine 5'-diphospho)-2-C-methyl-D-erythritol + ATP <=> 2-Phospho-4-(cytidine 5'-diphospho)-2-C-methyl-D-erythritol + ADP (R05634, EC 2.7.1.148). Catalysed by 4-diphosphocytidyl-2-C-methyl-D-erythritol kinase: EF888_00205.
5. 2-Phospho-4-(cytidine 5'-diphospho)-2-C-methyl-D-erythritol <=> 2-C-Methyl-D-erythritol 2,4-cyclodiphosphate. Reaction R05637. No gene is listed for this step.
6. 2-C-Methyl-D-erythritol 2,4-cyclodiphosphate <=> 1-Hydroxy-2-methyl-2-butenyl 4-diphosphate. 2-C-Methyl-D-erythritol 2,4-cyclodiphosphate + 2 Reduced ferredoxin <=> 1-Hydroxy-2-methyl-2-butenyl 4-diphosphate + H2O + 2 Oxidized ferredoxin (R08689, EC 1.17.7.1). Catalysed by (E)-4-hydroxy-3-methylbut-2-enyl-diphosphate synthase: EF888_08375. Alternatively: 1-Hydroxy-2-methyl-2-butenyl 4-diphosphate + H2O + Oxidized flavodoxin <=> 2-C-Methyl-D-erythritol 2,4-cyclodiphosphate + Reduced flavodoxin (R10859, EC 1.17.7.3). Catalysed by (E)-4-hydroxy-3-methylbut-2-enyl-diphosphate synthase: EF888_08375.
7. 1-Hydroxy-2-methyl-2-butenyl 4-diphosphate <=> Isopentenyl diphosphate. 1-Hydroxy-2-methyl-2-butenyl 4-diphosphate + 2 Reduced ferredoxin + 2 H+ <=> Isopentenyl diphosphate + 2 Oxidized ferredoxin + H2O (R05884, EC 1.17.7.4). Catalysed by 4-hydroxy-3-methylbut-2-en-1-yl diphosphate reductase: EF888_00560.
8. Isopentenyl diphosphate <=> Dimethylallyl diphosphate. Reaction R01123. No gene is listed for this step.

## Reaction sequence 14 (genes listed for only part of it)
1. L-Glutamyl-tRNA(Glu) <=> (S)-4-Amino-5-oxopentanoate. Reaction R04109. No gene is listed for this step.
2. (S)-4-Amino-5-oxopentanoate <=> 5-Aminolevulinate. Reaction R02272. No gene is listed for this step.
3. 5-Aminolevulinate <=> Porphobilinogen. Reaction R00036 (hemB), as in step 4 of reaction sequence 11.
4. Porphobilinogen <=> Hydroxymethylbilane. Reaction R00084 (EF888_18645), as in step 5 of reaction sequence 11.
5. Hydroxymethylbilane <=> Uroporphyrinogen III. Reaction R03165 (EF888_21410), as in step 6 of reaction sequence 11.
6. Uroporphyrinogen III <=> Precorrin 2. 2 S-Adenosyl-L-methionine + Uroporphyrinogen III <=> 2 S-Adenosyl-L-homocysteine + Precorrin 2 (R03194, EC 2.1.1.107). Catalysed by uroporphyrin-III C-methyltransferase / precorrin-2 dehydrogenase / sirohydrochlorin ferrochelatase: cobA (EF888_16475); uroporphyrin-III C-methyltransferase: cobA (EF888_09300).
7. Precorrin 2 <=> Sirohydrochlorin. Precorrin 2 + NAD+ <=> Sirohydrochlorin + NADH + H+ (R03947, EC 1.3.1.76). Catalysed by uroporphyrin-III C-methyltransferase / precorrin-2 dehydrogenase / sirohydrochlorin ferrochelatase: cobA.
8. Sirohydrochlorin <=> Siroheme. Siroheme + 2 H+ <=> Fe2+ + Sirohydrochlorin (R02864, EC 4.99.1.4). Catalysed by uroporphyrin-III C-methyltransferase / precorrin-2 dehydrogenase / sirohydrochlorin ferrochelatase: cobA.

## Reaction sequence 15 (genes listed for only part of it)
1. Acetyl-CoA + Oxaloacetate <=> Citrate. Citrate + CoA <=> Acetyl-CoA + H2O + Oxaloacetate (R00351, EC 2.3.3.1). Catalysed by citrate synthase: gltA (EF888_09045), EF888_12955.
2. Citrate <=> cis-Aconitate. Citrate <=> cis-Aconitate + H2O (R01325, EC 4.2.1.3). Catalysed by aconitate hydratase A / 2-methylisocitrate dehydratase: acnA (EF888_11805).
3. cis-Aconitate <=> Isocitrate. Isocitrate <=> cis-Aconitate + H2O (R01900, EC 4.2.1.3). Catalysed by aconitate hydratase A / 2-methylisocitrate dehydratase: acnA.
4. Isocitrate <=> Glyoxylate. Reaction R00479. No gene is listed for this step.
5. Acetyl-CoA + Glyoxylate <=> (S)-Malate. (S)-Malate + CoA <=> Acetyl-CoA + H2O + Glyoxylate (R00472, EC 2.3.3.9). Catalysed by malate synthase: EF888_06720.
6. (S)-Malate <=> Oxaloacetate. (S)-Malate + NAD+ <=> Oxaloacetate + NADH + H+ (R00342, EC 1.1.1.37). Catalysed by malate dehydrogenase: mdh (EF888_18580).

## Reaction sequence 16 (genes listed for only part of it)
1. Chorismate <=> 4-Hydroxybenzoate. Reaction R01302. No gene is listed for this step.
2. 4-Hydroxybenzoate + all-trans-Polyprenyl diphosphate <=> 4-Hydroxy-3-polyprenylbenzoate. all-trans-Polyprenyl diphosphate + 4-Hydroxybenzoate <=> 4-Hydroxy-3-polyprenylbenzoate + Diphosphate (R05000, EC 2.5.1.39). Catalysed by 4-hydroxybenzoate polyprenyltransferase: EF888_00160.
3. 4-Hydroxy-3-polyprenylbenzoate <=> 2-Polyprenylphenol. Reaction R04985. No gene is listed for this step.
4. 2-Polyprenylphenol <=> 2-Polyprenyl-6-hydroxyphenol. Reaction R08768. No gene is listed for this step.
5. 2-Polyprenyl-6-hydroxyphenol <=> 2-Polyprenyl-6-methoxyphenol. 2-Polyprenyl-6-hydroxyphenol + S-Adenosyl-L-methionine <=> 2-Polyprenyl-6-methoxyphenol + S-Adenosyl-L-homocysteine (R08769, EC 2.1.1.222). Catalysed by 2-polyprenyl-6-hydroxyphenyl methylase / 3-demethylubiquinone-9 3-methyltransferase: ubiG (EF888_21065).
6. 2-Polyprenyl-6-methoxyphenol <=> 2-Methoxy-6-all-trans-polyprenyl-1,4-benzoquinol. 2-Polyprenyl-6-methoxyphenol + Oxygen <=> 2-Methoxy-6-all-trans-polyprenyl-1,4-benzoquinol + H2O (R12658, EC 1.14.13.-). Catalysed by 2-octaprenyl-6-methoxyphenol hydroxylase: EF888_01150, EF888_09570.
7. 2-Methoxy-6-all-trans-polyprenyl-1,4-benzoquinol <=> 5-Methoxy-2-methyl-3-(all-trans-polyprenyl)benzene-1,4-diol. S-Adenosyl-L-methionine + 2-Methoxy-6-all-trans-polyprenyl-1,4-benzoquinol <=> S-Adenosyl-L-homocysteine + 5-Methoxy-2-methyl-3-(all-trans-polyprenyl)benzene-1,4-diol (R09737, EC 2.1.1.201). Catalysed by demethylmenaquinone methyltransferase / 2-methoxy-6-polyprenyl-1,4-benzoquinol methylase: ubiE (EF888_21580).
8. 5-Methoxy-2-methyl-3-(all-trans-polyprenyl)benzene-1,4-diol <=> 3-Demethylubiquinol. Reaction R12067. No gene is listed for this step.
9. 3-Demethylubiquinol <=> Ubiquinol. S-Adenosyl-L-methionine + 3-Demethylubiquinol <=> S-Adenosyl-L-homocysteine + Ubiquinol (R12657, EC 2.1.1.64). Catalysed by 2-polyprenyl-6-hydroxyphenyl methylase / 3-demethylubiquinone-9 3-methyltransferase: ubiG.

## Reaction sequence 17 (genes listed for only part of it)
1. L-Aspartate <=> 4-Phospho-L-aspartate. Reaction R00480 (EF888_02095), as in step 1 of reaction sequence 12.
2. 4-Phospho-L-aspartate <=> L-Aspartate 4-semialdehyde. Reaction R02291 (EF888_19565), as in step 2 of reaction sequence 12.
3. L-Aspartate 4-semialdehyde <=> L-Homoserine. L-Homoserine + NAD+ <=> L-Aspartate 4-semialdehyde + NADH + H+ (R01773, EC 1.1.1.3). Catalysed by homoserine dehydrogenase: EF888_06255. Alternatively: L-Homoserine + NADP+ <=> L-Aspartate 4-semialdehyde + NADPH + H+ (R01775, EC 1.1.1.3). Catalysed by homoserine dehydrogenase: EF888_06255.
4. L-Homoserine <=> O-Phospho-L-homoserine. Reaction R01771. No gene is listed for this step.
5. O-Phospho-L-homoserine <=> L-Threonine. O-Phospho-L-homoserine + H2O <=> L-Threonine + Orthophosphate (R01466, EC 4.2.3.1). Catalysed by threonine synthase: EF888_03025.

## Reaction sequence 18 (genes listed for only part of it)
1. Ammonia <=> L-Glutamine. ATP + L-Glutamate + Ammonia <=> ADP + Orthophosphate + L-Glutamine (R00253, EC 6.3.1.2). Catalysed by glutamine synthetase: EF888_00300, EF888_01005, glnA (EF888_01830), EF888_09345.
2. L-Glutamine <=> Carbamoyl phosphate. 2 ATP + L-Glutamine + HCO3- + H2O <=> 2 ADP + Orthophosphate + L-Glutamate + Carbamoyl phosphate (R00575, EC 6.3.5.5). Catalysed by carbamoyl-phosphate synthase large subunit: EF888_16190; carbamoyl-phosphate synthase small subunit: EF888_09590.
3. Carbamoyl phosphate <=> L-Citrulline. Carbamoyl phosphate + L-Ornithine <=> Orthophosphate + L-Citrulline (R01398, EC 2.1.3.3). Catalysed by ornithine carbamoyltransferase: argF (EF888_16385).
4. L-Citrulline <=> N-(L-Arginino)succinate. ATP + L-Citrulline + L-Aspartate <=> AMP + Diphosphate + N-(L-Arginino)succinate (R01954, EC 6.3.4.5). Catalysed by argininosuccinate synthase: EF888_21165.
5. N-(L-Arginino)succinate <=> L-Arginine. N-(L-Arginino)succinate <=> Fumarate + L-Arginine (R01086, EC 4.3.2.1). Catalysed by argininosuccinate lyase: argH (EF888_19035).
6. L-Arginine <=> CO2 + Ammonia. Reaction R13308. No gene is listed for this step.

## Reaction sequence 19 (genes listed for only part of it)
1. L-Valine <=> 3-Methyl-2-oxobutanoic acid. Reaction R01214 (EF888_00605, EF888_18350, EF888_21175), as in step 5 of reaction sequence 1.
2. 3-Methyl-2-oxobutanoic acid <=> 2-Dehydropantoate. 5,10-Methylenetetrahydrofolate + 3-Methyl-2-oxobutanoic acid + H2O <=> Tetrahydrofolate + 2-Dehydropantoate (R01226, EC 2.1.2.11). Catalysed by 3-methyl-2-oxobutanoate hydroxymethyltransferase: panB (EF888_02545).
3. 2-Dehydropantoate <=> (R)-Pantoate. (R)-Pantoate + NADP+ <=> 2-Dehydropantoate + NADPH + H+ (R02472, EC 1.1.1.169). Catalysed by 2-dehydropantoate 2-reductase: EF888_08805, EF888_16650.
4. New starting compound: L-Aspartate <=> beta-Alanine. Reaction R00489. No gene is listed for this step.
5. (R)-Pantoate + beta-Alanine <=> Pantothenate. ATP + (R)-Pantoate + beta-Alanine <=> AMP + Diphosphate + Pantothenate (R02473, EC 6.3.2.1). Catalysed by pantoate--beta-alanine ligase: EF888_02540.

## Reaction sequence 20
1. Chorismate <=> Prephenate (R01715, EC 5.4.99.5). Catalysed by chorismate mutase: EF888_02680.
2. Prephenate <=> Phenylpyruvate. Prephenate <=> Phenylpyruvate + H2O + CO2 (R01373, EC 4.2.1.51). Catalysed by prephenate dehydratase: EF888_16420.
3. Phenylpyruvate <=> L-Phenylalanine. L-Phenylalanine + 2-Oxoglutarate <=> Phenylpyruvate + L-Glutamate (R00694, EC 2.6.1.1, 2.6.1.9). Catalysed by aspartate aminotransferase: EF888_03205; aspartate aminotransferase: EF888_17425; histidinol-phosphate aminotransferase: EF888_03495, EF888_06780.

## Reaction sequence 21 (genes listed for only part of it)
1. Dimethylallyl diphosphate + Isopentenyl diphosphate <=> Geranyl diphosphate. Dimethylallyl diphosphate + Isopentenyl diphosphate <=> Diphosphate + Geranyl diphosphate (R01658, EC 2.5.1.1). Catalysed by farnesyl diphosphate synthase: EF888_00630.
2. Geranyl diphosphate + Isopentenyl diphosphate <=> trans,trans-Farnesyl diphosphate. Geranyl diphosphate + Isopentenyl diphosphate <=> Diphosphate + trans,trans-Farnesyl diphosphate (R02003, EC 2.5.1.10). Catalysed by farnesyl diphosphate synthase: EF888_00630.
3. trans,trans-Farnesyl diphosphate + Isopentenyl diphosphate <=> Geranylgeranyl diphosphate. Reaction R02061. No gene is listed for this step.

## Further reactions
Geranylgeranyl diphosphate <=> Prephytoene diphosphate. 2 Geranylgeranyl diphosphate <=> Diphosphate + Prephytoene diphosphate (R02065, EC 2.5.1.32). Catalysed by 15-cis-phytoene synthase: EF888_12185.
Prephytoene diphosphate <=> 15-cis-Phytoene. Prephytoene diphosphate <=> Diphosphate + 15-cis-Phytoene (R04218, EC 2.5.1.32). Catalysed by 15-cis-phytoene synthase: EF888_12185.
Acetyl-CoA <=> Acetoacetyl-CoA. 2 Acetyl-CoA <=> CoA + Acetoacetyl-CoA (R00238, EC 2.3.1.9). Catalysed by acetyl-CoA C-acetyltransferase: EF888_00235, EF888_07650, EF888_14785, EF888_19680, EF888_20410.
(5S,6S)-6-Amino-5-hydroxycyclohexa-1,3-diene-1-carboxylate <=> (1R,6S)-6-Amino-5-oxocyclohex-2-ene-1-carboxylate (R09707, EC 5.3.3.17). Catalysed by trans-2,3-dihydro-3-hydroxyanthranilate isomerase: EF888_11570.
5-Methylphenazine-1-carboxylate <=> Pyocyanine. 5-Methylphenazine-1-carboxylate + NADH + Oxygen <=> Pyocyanine + NAD+ + CO2 + H2O (R11346, EC 1.14.13.218). Catalysed by 5-methylphenazine-1-carboxylate 1-monooxygenase: EF888_02425.
Demethylmenaquinol <=> Menaquinol. Demethylmenaquinol + S-Adenosyl-L-methionine <=> Menaquinol + S-Adenosyl-L-homocysteine (R09736, EC 2.1.1.163). Catalysed by demethylmenaquinone methyltransferase / 2-methoxy-6-polyprenyl-1,4-benzoquinol methylase: ubiE.
D-Mannose 6-phosphate <=> D-Mannose 1-phosphate (R01818, EC 5.4.2.8). Catalysed by phosphomannomutase: EF888_07760, EF888_11645.
L-Galactose <=> L-Galactono-1,4-lactone. L-Galactose + NAD+ <=> L-Galactono-1,4-lactone + NADH + H+ (R07675, EC 1.1.1.122). Catalysed by D-threo-aldose 1-dehydrogenase: EF888_14425.
Glycine <=> 5-Aminolevulinate. Succinyl-CoA + Glycine <=> 5-Aminolevulinate + CoA + CO2 (R00830, EC 2.3.1.37). Catalysed by 5-aminolevulinate synthase: hemA (EF888_08365).
Anthraniloyl-CoA <=> 2-Methylquinolin-4-ol. Anthraniloyl-CoA + 2 Malonyl-CoA <=> 2-Methylquinolin-4-ol + 3 CO2 + 3 CoA (R12049, EC 2.3.1.-). Catalysed by acyl carrier protein: EF888_11585, EF888_13270.
Indoleglycerol phosphate <=> Indole. Indoleglycerol phosphate <=> Indole + D-Glyceraldehyde 3-phosphate (R02340, EC 4.2.1.20). Catalysed by tryptophan synthase alpha chain: EF888_16095; tryptophan synthase beta chain: trpB.
L-Methionine <=> S-Adenosyl-L-methionine. Orthophosphate + Diphosphate + S-Adenosyl-L-methionine <=> ATP + L-Methionine + H2O (R00177, EC 2.5.1.6). Catalysed by S-adenosylmethionine synthetase: EF888_17565.
L-Tryptophan <=> Tryptamine. L-Tryptophan <=> Tryptamine + CO2 (R00685, EC 4.1.1.105, 4.1.1.28). Catalysed by aromatic-L-amino-acid/L-tryptophan decarboxylase: EF888_05445.
L-Arogenate <=> L-Tyrosine. L-Arogenate + NAD+ <=> L-Tyrosine + CO2 + NADH + H+ (R00732, EC 1.3.1.43). Catalysed by cyclohexadieny/prephenate dehydrogenase: EF888_03490.
L-Arogenate <=> L-Phenylalanine. L-Arogenate <=> L-Phenylalanine + H2O + CO2 (R00691, EC 4.2.1.51). Catalysed by prephenate dehydratase: EF888_16420.
3-Dehydroshikimate <=> 3,4-Dihydroxybenzoate. 3-Dehydroshikimate <=> 3,4-Dihydroxybenzoate + H2O (R01627, EC 4.2.1.118). Catalysed by 3-dehydroshikimate dehydratase: EF888_13030.
L-Glutamate + L-Cysteine => gamma-L-Glutamyl-L-cysteine. ATP + L-Glutamate + L-Cysteine <=> ADP + Orthophosphate + gamma-L-Glutamyl-L-cysteine (R00894, EC 6.3.2.2). Catalysed by glutamate---cysteine ligase: EF888_20545.
trans,trans-Farnesyl diphosphate <=> di-trans,poly-cis-Undecaprenyl diphosphate. trans,trans-Farnesyl diphosphate + 8 Isopentenyl diphosphate <=> di-trans,poly-cis-Undecaprenyl diphosphate + 8 Diphosphate (R06447, EC 2.5.1.31). Catalysed by undecaprenyl diphosphate synthase: uppS (EF888_10605).
trans,trans-Farnesyl diphosphate <=> all-trans-Octaprenyl diphosphate. trans,trans-Farnesyl diphosphate + 5 Isopentenyl diphosphate <=> all-trans-Octaprenyl diphosphate + 5 Diphosphate (R09248, EC 2.5.1.90). Catalysed by octaprenyl-diphosphate synthase: EF888_00210.
Acyl-carrier protein + Malonyl-CoA <=> Malonyl-[acyl-carrier protein]. Malonyl-CoA + Acyl-carrier protein <=> CoA + Malonyl-[acyl-carrier protein] (R01626, EC 2.3.1.39). Catalysed by [acyl-carrier-protein] S-malonyltransferase: fabD (EF888_13280).

The pathway described above: Biosynthesis of secondary metabolites - Silicimonas algicola
KEGG pathway salo01110
Class: Pathway map
